Propanoate metabolism in Escherichia coli KTE69
Subsystem of AGORA2 Escherichia coli KTE69, a genome-scale metabolic model of Escherichia coli KTE69, version 2.01. It holds 15 reactions and 24 genes.

reaction | equation | compartment | EC | gene rule | PMID
2HBO: 2-Hydroxybutyrate:NAD+ Oxidoreductase | 2-Hydroxybutyrate + NAD+ <-> 2-Oxobutanoate + H+ + NADH | cytosol | 1.1.1.27 | A1UA_RS04155 | -
OBTFL: 2-Oxobutanoate formate lyase | 2-Oxobutanoate + CoA -> Formate + Propanoyl-CoA | cytosol | 2.3.1.54 | (A1UA_RS06650 or A1UA_RS19010 or A1UA_RS02305 or A1UA_RS12005 or A1UA_RS00250) or A1UA_RS06650 | -
MCITS: 2-Methylcitrate Synthase | H2O + Oxaloacetate + Propanoyl-CoA -> 2-methylcitrate(3-) + CoA + H+ | cytosol | 2.3.3.5 | A1UA_RS01990 | -
MCITD: 2-methylcitrate dehydratase | 2-methylcitrate(3-) -> (Z)-but-2-ene-1,2,3-tricarboxylate + H2O | cytosol | 4.2.1.79 | - | -
MICITD: 2-methylisocitrate dehydratase | (Z)-but-2-ene-1,2,3-tricarboxylate + H2O -> (2S,3R)-3-hydroxybutane-1,2,3-tricarboxylate | cytosol | 4.2.1.99 | - | -
MCITL2: methylisocitrate lyase | (2S,3R)-3-hydroxybutane-1,2,3-tricarboxylate <-> Pyruvate + Succinate | cytosol | 4.1.3.30 | - | -
MALCOAPYRCT: Malonyl CoA pyruvate carboxytransferase | Malonyl-CoA + Pyruvate <-> Acetyl-CoA + Oxaloacetate | cytosol | - | A1UA_RS00520 | -
PYRCT: S 2 Methyl 3 oxopropanoyl CoA pyruvate carboxyltransferase | (S)-methylmalonyl-CoA(5-) + Pyruvate <-> Oxaloacetate + Propanoyl-CoA | cytosol | - | A1UA_RS00520 | -
PTA2: Phosphate acetyltransferase | phosphate + Propanoyl-CoA -> CoA + Propanoyl phosphate | cytosol | 2.3.1.8 | A1UA_RS11000 or WP_001571703.1 | -
PPAKr: Propionate kinase | ADP + Propanoyl phosphate <-> ATP + Propionate | cytosol | 2.7.2.1 | (A1UA_RS11005 or WP_000095707.1 or A1UA_RS00280 or A1UA_RS06645) or (A1UA_RS00280 or A1UA_RS06645) or (A1UA_RS00280 or A1UA_RS06645) | -
ACCOAL: Acetate Coenzyme A Ligase (ADP-Forming) | ATP + CoA + Propionate -> ADP + phosphate + Propanoyl-CoA | cytosol | 6.2.1.13 | unknown gene and (WP_000078212.1 or A1UA_RS01655) | -
3HPPD: 3-Hydroxypropionate Dehydrogenase | 3-hydroxypropionate + NAD+ <-> H+ + 3-oxopropanoate + NADH | cytosol | 1.1.1.59 | A1UA_RS15085 | -
MMSAD5: 3-Oxopropanoate:NADP+ oxidoreductase (decarboxylating, CoA-acetylating) | CoA + 3-oxopropanoate + NADP+ <-> H+ + Malonyl-CoA + NADPH | cytosol | - | WP_001289165.1 or A1UA_RS05185 or WP_000799956.1 | -
AACOAT: Acetoacetyl Coenzyme A:Acetate Coa-Transferase | Acetoacetate + ATP + CoA -> Acetoacetyl-CoA + AMP + Diphosphate | cytosol | 6.2.1.16 | (WP_032142809.1 or A1UA_RS16140) and unknown gene | -
MMM2r: Methylmalonyl-CoA mutase | Succinyl-CoA <-> (R)-methylmalonyl-CoA(5-) | cytosol | 5.4.99.2 | WP_001571864.1 or A1UA_RS08140 | -

Genes: A1UA_RS04155, A1UA_RS15085, WP_032142809.1, A1UA_RS16140, WP_000078212.1, A1UA_RS01655, A1UA_RS00520, A1UA_RS01990, WP_001571864.1, A1UA_RS08140, WP_001289165.1, A1UA_RS05185, WP_000799956.1, A1UA_RS06650, A1UA_RS19010, A1UA_RS02305, A1UA_RS12005, A1UA_RS00250, A1UA_RS11005, WP_000095707.1, A1UA_RS00280, A1UA_RS06645, A1UA_RS11000, WP_001571703.1